lane122s000539_shovill (franciscozorrilla/soil_auxo): Transport, extracellular
Organism: an organism or community that the file does not name
36 reactions and 53 genes.
The model file names no subsystems; reactions are grouped by the subsystem or pathway that their identifiers have in BiGG, VMH, KEGG or MetaCyc, so a group may be only a fragment of its pathway.

1. 2 Methylbutanal transport  extracellular
   2 methylbutyraldehyde [cytosol] <=> 2 methylbutyraldehyde [extracellular space]

2. 4 aminobutyrate reversible transport in via proton symport
   4-Aminobutanoate [extracellular space] + H+ [extracellular space] => 4-Aminobutanoate [cytosol] + H+ [cytosol]
   Genes: contig00004_153

3. Acetaldehyde reversible transport
   Acetaldehyde [extracellular space] <=> Acetaldehyde [cytosol]
   Genes: none (spontaneous)

4. L alanine reversible transport via proton symport
   L-Alanine [extracellular space] + H+ [extracellular space] => L-Alanine [cytosol] + H+ [cytosol]
   Genes: contig00006_206 or contig00038_2 or contig00047_19

5. L arganine reversible transport via proton symport
   L-Arginine [extracellular space] + H+ [extracellular space] => L-Arginine [cytosol] + H+ [cytosol]
   Genes: contig00006_6 or contig00024_31 or contig00033_19

6. Biotin uptake
   Biotin [extracellular space] + H+ [extracellular space] => Biotin [cytosol] + H+ [cytosol]
   Genes: contig00030_32

7. Benzoate transport (diffusion)
   Benzoate [extracellular space] <=> Benzoate [cytosol]
   Genes: none (spontaneous)

8. Citrate reversible transport via symport
   Citrate [extracellular space] + H+ [extracellular space] => Citrate [cytosol] + H+ [cytosol]
   Genes: contig00014_74

9. CO2 transporter via diffusion
   CO2 [extracellular space] <=> CO2 [cytosol]
   Genes: none (spontaneous)

10. Deoxyadenosine transport in via proton symport
   Deoxyadenosine [extracellular space] + H+ [extracellular space] => Deoxyadenosine [cytosol] + H+ [cytosol]
   Genes: contig00027_8

11. Deoxycytidine transport in via proton symport
   Deoxycytidine [extracellular space] + H+ [extracellular space] => Deoxycytidine [cytosol] + H+ [cytosol]
   Genes: contig00001_153 or contig00034_28

12. Deoxyribose transport via ABC system
   ATP [cytosol] + Deoxyribose [extracellular space] + H2O [cytosol] => ADP [cytosol] + Deoxyribose [cytosol] + H+ [cytosol] + Phosphate [cytosol]
   Genes: contig00021_63 and contig00021_64 and contig00021_65 and contig00021_66

13. Ethanolamine transport via diffusion  extracellular
   Ethanolamine [extracellular space] <=> Ethanolamine [cytosol]
   Genes: contig00004_110

14. Transport of N-Formimidoyl-L-Glutamate
   N-Formimidoyl-L-glutamate [cytosol] <=> N-Formimidoyl-L-glutamate [extracellular space]

15. D-glucose transport in via proton symport
   D-Glucose [extracellular space] + H+ [extracellular space] => D-Glucose [cytosol] + H+ [cytosol]
   Genes: contig00049_7

16. Glycolate transport via proton symport, reversible
   Glycolate [extracellular space] + H+ [extracellular space] => Glycolate [cytosol] + H+ [cytosol]
   Genes: contig00001_322 or contig00070_5

17. Glycerol transport via channel
   Glycerol [cytosol] <=> Glycerol [extracellular space]
   Genes: contig00047_22

18. Glycine reversible transport via proton symport
   Glycine [extracellular space] + H+ [extracellular space] => Glycine [cytosol] + H+ [cytosol]
   Genes: contig00009_128 or contig00023_40

19. Guanosine transport in via proton symport
   Guanosine [extracellular space] + H+ [extracellular space] => Guanosine [cytosol] + H+ [cytosol]
   Genes: contig00027_8

20. Guanine reversible transport via proton symport
   Guanine [extracellular space] + H+ [extracellular space] => Guanine [cytosol] + H+ [cytosol]
   Genes: contig00034_14 or contig00035_3

21. H2O transport via diffusion
   H2O [extracellular space] <=> H2O [cytosol]
   Genes: none (spontaneous)

22. Hypoxanthine reversible transport via proton symport
   H+ [extracellular space] + Hypoxanthine [extracellular space] => H+ [cytosol] + Hypoxanthine [cytosol]
   Genes: contig00034_14 or contig00035_3

23. Potassium reversible transport  via proton symport
   H+ [extracellular space] + Potassium [extracellular space] => H+ [cytosol] + Potassium [cytosol]
   Genes: contig00011_94 or (contig00003_29 and contig00003_93) or (contig00011_110 and contig00050_18)

24. L lysine reversible transport via proton symport
   H+ [extracellular space] + L-Lysine [extracellular space] => H+ [cytosol] + L-Lysine [cytosol]
   Genes: contig00037_5

25. L lactate reversible transport via proton symport
   H+ [extracellular space] + L-Lactate [extracellular space] => H+ [cytosol] + L-Lactate [cytosol]
   Genes: contig00001_322 or contig00070_5

26. Sodium proton antiporter  HNA is 11
   H+ [extracellular space] + Sodium [cytosol] => H+ [cytosol] + Sodium [extracellular space]
   Genes: contig00002_360 or contig00002_361 or contig00002_362 or contig00002_363 or contig00002_364 or contig00002_365 or contig00002_366 or contig00003_21 or contig00009_92 or contig00020_32

27. Ammonia reversible transport
   Ammonium [extracellular space] <=> Ammonium [cytosol]
   Genes: contig00009_57 or contig00025_35

28. NO transport (diffusion)
   Nitric oxide [extracellular space] <=> Nitric oxide [cytosol]

29. Phosphate reversible transport via symport
   H+ [extracellular space] + Phosphate [extracellular space] => H+ [cytosol] + Phosphate [cytosol]
   Genes: contig00018_17

30. Pantothenate reversible transport via proton symport
   H+ [extracellular space] + (R)-Pantothenate [extracellular space] => H+ [cytosol] + (R)-Pantothenate [cytosol]
   Genes: contig00034_36

31. L proline reversible transport via proton symport
   H+ [extracellular space] + L-Proline [extracellular space] => H+ [cytosol] + L-Proline [cytosol]
   Genes: contig00002_411 or contig00009_82 or contig00022_26 or contig00036_23 or contig00047_13

32. Na+/Proline-L symporter
   Sodium [extracellular space] + L-Proline [extracellular space] => Sodium [cytosol] + L-Proline [cytosol]
   Genes: contig00009_82 or contig00012_22

33. Spermidine transport in via proton antiport
   H+ [extracellular space] + Spermidine [cytosol] => H+ [cytosol] + Spermidine [extracellular space]
   Genes: contig00027_29

34. Succinate transport via proton symport
   H+ [extracellular space] + Succinate [extracellular space] => H+ [cytosol] + Succinate [cytosol]
   Genes: contig00009_64

35. Uridine transport in via proton symport
   H+ [extracellular space] + Uridine [extracellular space] => H+ [cytosol] + Uridine [cytosol]
   Genes: contig00001_153 or contig00034_28

36. Xanthosine transport in via proton symport
   H+ [extracellular space] + Xanthosine [extracellular space] => H+ [cytosol] + Xanthosine [cytosol]
   Genes: contig00027_8

Genes: contig00004_153, contig00006_206, contig00038_2, contig00047_19, contig00006_6, contig00024_31, contig00033_19, contig00030_32, contig00014_74, contig00027_8, contig00001_153, contig00034_28, contig00021_63, contig00021_64, contig00021_65, contig00021_66, contig00004_110, contig00049_7, contig00001_322, contig00070_5, contig00047_22, contig00009_128, contig00023_40, contig00034_14, contig00035_3, contig00011_94, contig00003_29, contig00003_93, contig00011_110, contig00050_18, contig00037_5, contig00002_360, contig00002_361, contig00002_362, contig00002_363, contig00002_364, contig00002_365, contig00002_366, contig00003_21, contig00009_92, contig00020_32, contig00009_57, contig00025_35, contig00018_17, contig00034_36, contig00002_411, contig00009_82, contig00022_26, contig00036_23, contig00047_13, contig00012_22, contig00027_29, contig00009_64